# Metabolic pathways - Acidovorax sp. JS42 (part 4 of 8)
KEGG pathway ajs01100
Organism: Acidovorax sp. JS42 (Prokaryotes > Bacteria > Betaproteobacteria > Acidovorax)
Derived from the reference map by orthology, which does not show that the pathway is active here.

## De novo purine biosynthesis, PRPP + glutamine => IMP (module M00048, partly present)
Step 6: Aminoimidazole ribotide <=> 5-Carboxyamino-1-(5-phospho-D-ribosyl)imidazole. ATP + Aminoimidazole ribotide + HCO3- <=> ADP + Orthophosphate + 5-Carboxyamino-1-(5-phospho-D-ribosyl)imidazole (R07404, EC 6.3.4.18). Catalysed by 5-(carboxyamino)imidazole ribonucleotide synthase: Ajs_3935.
Step 7: 5-Carboxyamino-1-(5-phospho-D-ribosyl)imidazole <=> 1-(5-Phospho-D-ribosyl)-5-amino-4-imidazolecarboxylate (R07405, EC 5.4.99.18). Catalysed by 5-(carboxyamino)imidazole ribonucleotide mutase: Ajs_3934.
Step 8: 1-(5-Phospho-D-ribosyl)-5-amino-4-imidazolecarboxylate <=> 1-(5'-Phosphoribosyl)-5-amino-4-(N-succinocarboxamide)-imidazole. ATP + 1-(5-Phospho-D-ribosyl)-5-amino-4-imidazolecarboxylate + L-Aspartate <=> ADP + Orthophosphate + 1-(5'-Phosphoribosyl)-5-amino-4-(N-succinocarboxamide)-imidazole (R04591, EC 6.3.2.6). Catalysed by phosphoribosylaminoimidazole-succinocarboxamide synthase: Ajs_3928.
Step 9: 1-(5'-Phosphoribosyl)-5-amino-4-(N-succinocarboxamide)-imidazole <=> 1-(5'-Phosphoribosyl)-5-amino-4-imidazolecarboxamide. 1-(5'-Phosphoribosyl)-5-amino-4-(N-succinocarboxamide)-imidazole <=> Fumarate + 1-(5'-Phosphoribosyl)-5-amino-4-imidazolecarboxamide (R04559, EC 4.3.2.2). Catalysed by adenylosuccinate lyase: Ajs_4026.
Step 10: 1-(5'-Phosphoribosyl)-5-amino-4-imidazolecarboxamide <=> 1-(5'-Phosphoribosyl)-5-formamido-4-imidazolecarboxamide. 10-Formyltetrahydrofolate + 1-(5'-Phosphoribosyl)-5-amino-4-imidazolecarboxamide <=> Tetrahydrofolate + 1-(5'-Phosphoribosyl)-5-formamido-4-imidazolecarboxamide (R04560, EC 2.1.2.3). Catalysed by phosphoribosylaminoimidazolecarboxamide formyltransferase / IMP cyclohydrolase: Ajs_3584.
Step 11: 1-(5'-Phosphoribosyl)-5-formamido-4-imidazolecarboxamide <=> IMP. IMP + H2O <=> 1-(5'-Phosphoribosyl)-5-formamido-4-imidazolecarboxamide (R01127, EC 3.5.4.10). Catalysed by phosphoribosylaminoimidazolecarboxamide formyltransferase / IMP cyclohydrolase: Ajs_3584.

## KDO2-lipid A biosynthesis, Raetz pathway, LpxL-LpxM type (module M00060, partly present)
Step 1: UDP-N-acetyl-alpha-D-glucosamine <=> UDP-3-O-(3-hydroxytetradecanoyl)-N-acetylglucosamine. (3R)-3-Hydroxytetradecanoyl-[acyl-carrier protein] + UDP-N-acetyl-alpha-D-glucosamine <=> Acyl-carrier protein + UDP-3-O-(3-hydroxytetradecanoyl)-N-acetylglucosamine (R04567, EC 2.3.1.129). Catalysed by UDP-N-acetylglucosamine acyltransferase: Ajs_2573.
Step 2: UDP-3-O-(3-hydroxytetradecanoyl)-N-acetylglucosamine <=> UDP-3-O-(3-hydroxytetradecanoyl)-D-glucosamine. UDP-3-O-(3-hydroxytetradecanoyl)-N-acetylglucosamine + H2O <=> UDP-3-O-(3-hydroxytetradecanoyl)-D-glucosamine + Acetate (R04587, EC 3.5.1.108). Catalysed by UDP-3-O-[3-hydroxymyristoyl] N-acetylglucosamine deacetylase: Ajs_3663.
Step 3: UDP-3-O-(3-hydroxytetradecanoyl)-D-glucosamine <=> UDP-2,3-bis(3-hydroxytetradecanoyl)glucosamine. UDP-3-O-(3-hydroxytetradecanoyl)-D-glucosamine + (3R)-3-Hydroxytetradecanoyl-[acyl-carrier protein] <=> UDP-2,3-bis(3-hydroxytetradecanoyl)glucosamine + Acyl-carrier protein (R04550, EC 2.3.1.191). Catalysed by UDP-3-O-[3-hydroxymyristoyl] glucosamine N-acyltransferase: Ajs_2575.
Step 4: UDP-2,3-bis(3-hydroxytetradecanoyl)glucosamine <=> Lipid X. UDP-2,3-bis(3-hydroxytetradecanoyl)glucosamine + H2O <=> UMP + Lipid X (R04549, EC 3.6.1.54). Catalysed by UDP-2,3-diacylglucosamine hydrolase: Ajs_1619.
Step 5: UDP-2,3-bis(3-hydroxytetradecanoyl)glucosamine + Lipid X <=> Lipid A disaccharide. UDP-2,3-bis(3-hydroxytetradecanoyl)glucosamine + Lipid X <=> UDP + Lipid A disaccharide (R04606, EC 2.4.1.182). Catalysed by lipid-A-disaccharide synthase: Ajs_2572.
Step 6: Lipid A disaccharide <=> 2,3,2'3'-Tetrakis(3-hydroxytetradecanoyl)-D-glucosaminyl-1,6-beta-D-glucosamine 1,4'-bisphosphate. ATP + Lipid A disaccharide <=> ADP + 2,3,2'3'-Tetrakis(3-hydroxytetradecanoyl)-D-glucosaminyl-1,6-beta-D-glucosamine 1,4'-bisphosphate (R04657, EC 2.7.1.130). Catalysed by tetraacyldisaccharide 4'-kinase: Ajs_2305.
Step 7: 2,3,2'3'-Tetrakis(3-hydroxytetradecanoyl)-D-glucosaminyl-1,6-beta-D-glucosamine 1,4'-bisphosphate <=> 3-Deoxy-D-manno-octulosonyl-lipid IV(A). 2,3,2'3'-Tetrakis(3-hydroxytetradecanoyl)-D-glucosaminyl-1,6-beta-D-glucosamine 1,4'-bisphosphate + CMP-3-deoxy-D-manno-octulosonate <=> 3-Deoxy-D-manno-octulosonyl-lipid IV(A) + CMP (R04658, EC 2.4.99.12). Catalysed by 3-deoxy-D-manno-octulosonic-acid transferase: Ajs_2022.
Step 8: 3-Deoxy-D-manno-octulosonyl-lipid IV(A) <=> KDO2-lipid IVA. 3-Deoxy-D-manno-octulosonyl-lipid IV(A) + CMP-3-deoxy-D-manno-octulosonate <=> KDO2-lipid IVA + CMP (R05074, EC 2.4.99.13). Catalysed by 3-deoxy-D-manno-octulosonic-acid transferase: Ajs_2022.
Step 9: KDO2-lipid IVA <=> Lauroyl-KDO2-lipid IV(A). Dodecanoyl-[acyl-carrier protein] + KDO2-lipid IVA <=> Lauroyl-KDO2-lipid IV(A) + Acyl-carrier protein (R05146, EC 2.3.1.241). Catalysed by Kdo2-lipid IVA lauroyltransferase/acyltransferase: Ajs_0706, Ajs_0707.
Step 10: Lauroyl-KDO2-lipid IV(A) <=> KDO2-lipid A. Reaction R05075. No gene is listed for this step.

## Pentose phosphate pathway (Pentose phosphate cycle) (module M00004, partly present)
Step 1: beta-D-Glucose 6-phosphate <=> D-Glucono-1,5-lactone 6-phosphate. beta-D-Glucose 6-phosphate + NADP+ <=> D-Glucono-1,5-lactone 6-phosphate + NADPH + H+ (R02736, EC 1.1.1.363, 1.1.1.49). Catalysed by glucose-6-phosphate 1-dehydrogenase: Ajs_0695. Alternatively: beta-D-Glucose 6-phosphate + NAD+ <=> D-Glucono-1,5-lactone 6-phosphate + NADH + H+ (R10907, EC 1.1.1.363). Catalysed by glucose-6-phosphate 1-dehydrogenase: Ajs_0695.
Step 2: D-Glucono-1,5-lactone 6-phosphate <=> 6-Phospho-D-gluconate. Reaction R02035. No gene is listed for this step.
Step 3: 6-Phospho-D-gluconate <=> D-Ribulose 5-phosphate. Reaction R01528 or R10221. No gene is listed for this step.
Step 4: D-Ribulose 5-phosphate <=> D-Xylulose 5-phosphate. Reaction R01529 (Ajs_0361), as in step 4 of module M00007.
Step 5: From the product of step 3: D-Ribulose 5-phosphate <=> D-Ribose 5-phosphate. Reaction R01056 (Ajs_2131), as in step 5 of module M00007.
Step 6: D-Ribose 5-phosphate + D-Xylulose 5-phosphate <=> Sedoheptulose 7-phosphate + D-Glyceraldehyde 3-phosphate. Reaction R01641 (Ajs_3959), as in step 3 of module M00007.
Step 7: Sedoheptulose 7-phosphate + D-Glyceraldehyde 3-phosphate <=> D-Erythrose 4-phosphate + D-Fructose 6-phosphate. Reaction R08575 (Ajs_0696), as in step 2 of module M00007.
Step 8: D-Erythrose 4-phosphate + D-Xylulose 5-phosphate <=> D-Fructose 6-phosphate + D-Glyceraldehyde 3-phosphate. Reaction R01067 (Ajs_3959), as in step 1 of module M00007.
Step 9: D-Fructose 6-phosphate <=> alpha-D-Glucose 6-phosphate. Reaction R13199 (Ajs_0697), as in step 2 of module M00001.
Step 10: alpha-D-Glucose 6-phosphate <=> beta-D-Glucose 6-phosphate (R02739, EC 5.3.1.9). Catalysed by glucose-6-phosphate isomerase: Ajs_0697.

## Methionine biosynthesis, aspartate => homoserine => methionine (module M00017, partly present)
Step 1: L-Aspartate <=> 4-Phospho-L-aspartate. Reaction R00480 (Ajs_1628), as in step 1 of module M00016.
Step 2: 4-Phospho-L-aspartate <=> L-Aspartate 4-semialdehyde. Reaction R02291 (Ajs_3235), as in step 2 of module M00016.
Step 3: L-Aspartate 4-semialdehyde <=> L-Homoserine. Reaction R01773 (Ajs_3206, Ajs_4155), as in step 3 of module M00018. Alternatively: Reaction R01775 (Ajs_3206, Ajs_4155), as in step 3 of module M00018.
Step 4: L-Homoserine <=> O-Succinyl-L-homoserine. Succinyl-CoA + L-Homoserine <=> CoA + O-Succinyl-L-homoserine (R01777, EC 2.3.1.46). Catalysed by homoserine O-acetyltransferase/O-succinyltransferase: Ajs_4125.
Step 5: O-Succinyl-L-homoserine <=> L-Cystathionine. Reaction R03260. No gene is listed for this step.
Step 6: From the product of step 3: L-Homoserine <=> O-Phospho-L-homoserine. Reaction R01771 (Ajs_3320), as in step 4 of module M00018.
Step 7: O-Phospho-L-homoserine <=> L-Cystathionine. Reaction R13363. No gene is listed for this step.
Step 8: L-Cystathionine <=> L-Homocysteine. L-Cystathionine + H2O <=> L-Homocysteine + Ammonia + Pyruvate (R01286, EC 4.4.1.13). Catalysed by cysteine-S-conjugate beta-lyase: Ajs_2273; cysteine-S-conjugate beta-lyase: Ajs_1376.
Step 9: L-Homocysteine <=> L-Methionine. 5-Methyltetrahydrofolate + L-Homocysteine <=> Tetrahydrofolate + L-Methionine (R00946, EC 2.1.1.13). Catalysed by 5-methyltetrahydrofolate--homocysteine methyltransferase: Ajs_0083, Ajs_0147. Alternatively: 5-Methyltetrahydropteroyltri-L-glutamate + L-Homocysteine <=> Tetrahydropteroyltri-L-glutamate + L-Methionine (R04405, EC 2.1.1.14). Catalysed by 5-methyltetrahydropteroyltriglutamate--homocysteine methyltransferase: Ajs_1630.

## Reductive citrate cycle (Arnon-Buchanan cycle) (module M00173, partly present)
Step 1: Acetyl-CoA <=> Pyruvate. Reaction R01196 or R10866. No gene is listed for this step.
Step 2: Pyruvate <=> Phosphoenolpyruvate. ATP + Pyruvate + H2O <=> AMP + Phosphoenolpyruvate + Orthophosphate (R00199, EC 2.7.9.2). Catalysed by pyruvate, water dikinase: Ajs_2164, Ajs_2879.
Step 3: Phosphoenolpyruvate <=> Oxaloacetate. Orthophosphate + Oxaloacetate <=> H2O + Phosphoenolpyruvate + CO2 (R00345, EC 4.1.1.31). Catalysed by phosphoenolpyruvate carboxylase: Ajs_2889.
Step 4: Oxaloacetate <=> (S)-Malate. Reaction R00342 (Ajs_2791), as in step 10 of module M00009.
Step 5: (S)-Malate <=> Fumarate. Reaction R01082 (Ajs_1056, Ajs_1057), as in step 9 of module M00009.
Step 6: Fumarate <=> Succinate. Reaction R02164 (Ajs_2795, Ajs_2796, Ajs_2793, Ajs_2794), as in step 8 of module M00009.
Step 7: Succinate <=> Succinyl-CoA. Reaction R00405 (Ajs_4046, Ajs_4047), as in step 7 of module M00009.
Step 8: Succinyl-CoA <=> 2-Oxoglutarate. Reaction R01197. No gene is listed for this step.
Step 9: 2-Oxoglutarate <=> Isocitrate. Reaction R00267 (Ajs_2297, Ajs_2300), as in step 3 of module M00009.
Step 10: Isocitrate <=> cis-Aconitate. Reaction R01900 (Ajs_2787, Ajs_1145), as in step 2 of module M00009.
Step 11: cis-Aconitate <=> Citrate. Reaction R01325 (Ajs_2787, Ajs_1145), as in step 2 of module M00009.
Step 12: Citrate <=> (3S)-Citryl-CoA. Reaction R01322. No gene is listed for this step.
Step 13: (3S)-Citryl-CoA <=> Oxaloacetate + Acetyl-CoA. Reaction R00354. No gene is listed for this step.

## Photorespiration (module M00532, partly present)
Step 1: D-Ribulose 1,5-bisphosphate <=> 2-Phosphoglycolate + 3-Phospho-D-glycerate. Reaction R03140. No gene is listed for this step.
Step 2: 2-Phosphoglycolate <=> Glycolate. 2-Phosphoglycolate + H2O <=> Glycolate + Orthophosphate (R01334, EC 3.1.3.18). Catalysed by phosphoglycolate phosphatase: Ajs_0363, Ajs_3288.
Step 3: Glycolate + Oxygen <=> Glyoxylate + Hydrogen peroxide (R00475, EC 1.1.3.15). Catalysed by glycolate dehydrogenase FAD-linked subunit: Ajs_0425; glycolate dehydrogenase FAD-binding subunit: Ajs_0166; glycolate dehydrogenase iron-sulfur subunit: Ajs_0168.
Step 4: Hydrogen peroxide => Oxygen. 2 Hydrogen peroxide <=> Oxygen + 2 H2O (R00009, EC 1.11.1.6). Catalysed by catalase: Ajs_1958, Ajs_3310.
Step 5: From the product of step 3: Glyoxylate + L-Glutamate <=> 2-Oxoglutarate + Glycine. Glycine + 2-Oxoglutarate <=> Glyoxylate + L-Glutamate (R00372, EC 2.6.1.44, 2.6.1.-). Catalysed by alanine-glyoxylate transaminase / serine-glyoxylate transaminase / serine-pyruvate transaminase: Ajs_0422; 2-aminoadipate transaminase: Ajs_3169, Ajs_3845.
* Alternative to step 5: Glyoxylate <=> Glycine. L-Alanine + Glyoxylate <=> Pyruvate + Glycine (R00369, EC 2.6.1.44, 2.6.1.-). Catalysed by alanine-glyoxylate transaminase / serine-glyoxylate transaminase / serine-pyruvate transaminase: Ajs_0422; 2-aminoadipate transaminase: Ajs_3169, Ajs_3845.
Step 6: Glycine <=> L-Serine. 5,10-Methylenetetrahydrofolate + Glycine + H2O <=> Tetrahydrofolate + L-Serine (R00945, EC 2.1.2.1). Catalysed by glycine hydroxymethyltransferase: Ajs_1660.
Step 7: L-Serine + Glyoxylate <=> Hydroxypyruvate + Glycine (R00588, EC 2.6.1.45). Catalysed by alanine-glyoxylate transaminase / serine-glyoxylate transaminase / serine-pyruvate transaminase: Ajs_0422.
Step 8: Hydroxypyruvate <=> D-Glycerate. D-Glycerate + NAD+ <=> Hydroxypyruvate + NADH + H+ (R01388, EC 1.1.1.81). Catalysed by glyoxylate/hydroxypyruvate/2-ketogluconate reductase: Ajs_2490; glyoxylate/hydroxypyruvate reductase: Ajs_3758. Alternatively: D-Glycerate + NADP+ <=> Hydroxypyruvate + NADPH + H+ (R01392, EC 1.1.1.79, 1.1.1.81). Catalysed by glyoxylate/hydroxypyruvate/2-ketogluconate reductase: Ajs_2490; glyoxylate/hydroxypyruvate reductase: Ajs_3758.
Step 9: D-Glycerate <=> 3-Phospho-D-glycerate. Reaction R01514. No gene is listed for this step.
Step 10: From the product of step 7: Glycine <=> Ammonia. Reaction R01221 (Ajs_1936, Ajs_1352, Ajs_1824, Ajs_2096, Ajs_2123, Ajs_2245, Ajs_1938, Ajs_1937), as in step 4 of module M00621.

## Pimeloyl-ACP biosynthesis, BioC-BioH pathway, malonyl-ACP => pimeloyl-ACP (module M00572, partly present)
Step 1: Malonyl-[acyl-carrier protein] <=> Malonyl-[acp] methyl ester. S-Adenosyl-L-methionine + Malonyl-[acyl-carrier protein] <=> S-Adenosyl-L-homocysteine + Malonyl-[acp] methyl ester (R09543, EC 2.1.1.197). Catalysed by malonyl-CoA O-methyltransferase: Ajs_3539.
Step 2: Malonyl-[acp] methyl ester <=> 3-Ketoglutaryl-[acp] methyl ester. Malonyl-[acp] methyl ester + Malonyl-[acyl-carrier protein] <=> 3-Ketoglutaryl-[acp] methyl ester + CO2 + Acyl-carrier protein (R10115, EC 2.3.1.179, 2.3.1.41). Catalysed by 3-oxoacyl-[acyl-carrier-protein] synthase I: Ajs_0526; 3-oxoacyl-[acyl-carrier-protein] synthase II: Ajs_2442, Ajs_3276.
Step 3: 3-Ketoglutaryl-[acp] methyl ester <=> 3-Hydroxyglutaryl-[acp] methyl ester. 3-Ketoglutaryl-[acp] methyl ester + NADPH + H+ <=> 3-Hydroxyglutaryl-[acp] methyl ester + NADP+ (R10116, EC 1.1.1.100). Catalysed by 3-oxoacyl-[acyl-carrier protein] reductase: Ajs_3278, Ajs_3977.
Step 4: 3-Hydroxyglutaryl-[acp] methyl ester <=> Enoylglutaryl-[acp] methyl ester. 3-Hydroxyglutaryl-[acp] methyl ester <=> Enoylglutaryl-[acp] methyl ester + H2O (R10117, EC 4.2.1.59). Catalysed by 3-hydroxyacyl-[acyl-carrier-protein] dehydratase: Ajs_2574.
Step 5: Enoylglutaryl-[acp] methyl ester <=> Glutaryl-[acp] methyl ester. Enoylglutaryl-[acp] methyl ester + NADPH + H+ <=> Glutaryl-[acp] methyl ester + NADP+ (R10118, EC 1.3.1.10). Catalysed by enoyl-[acyl-carrier protein] reductase I: Ajs_1809.
Step 6: Glutaryl-[acp] methyl ester <=> 3-Ketopimeloyl-[acp] methyl ester. Glutaryl-[acp] methyl ester + Malonyl-[acyl-carrier protein] <=> 3-Ketopimeloyl-[acp] methyl ester + CO2 + Acyl-carrier protein (R10119, EC 2.3.1.179, 2.3.1.41). Catalysed by 3-oxoacyl-[acyl-carrier-protein] synthase I: Ajs_0526; 3-oxoacyl-[acyl-carrier-protein] synthase II: Ajs_2442, Ajs_3276.
Step 7: 3-Ketopimeloyl-[acp] methyl ester <=> 3-Hydroxypimeloyl-[acp] methyl ester. 3-Ketopimeloyl-[acp] methyl ester + NADPH + H+ <=> 3-Hydroxypimeloyl-[acp] methyl ester + NADP+ (R10120, EC 1.1.1.100). Catalysed by 3-oxoacyl-[acyl-carrier protein] reductase: Ajs_3278, Ajs_3977.
Step 8: 3-Hydroxypimeloyl-[acp] methyl ester <=> Enoylpimeloyl-[acp] methyl ester. 3-Hydroxypimeloyl-[acp] methyl ester <=> Enoylpimeloyl-[acp] methyl ester + H2O (R10121, EC 4.2.1.59). Catalysed by 3-hydroxyacyl-[acyl-carrier-protein] dehydratase: Ajs_2574.
Step 9: Enoylpimeloyl-[acp] methyl ester <=> Pimeloyl-[acyl-carrier protein] methyl ester. Enoylpimeloyl-[acp] methyl ester + NADPH + H+ <=> Pimeloyl-[acyl-carrier protein] methyl ester + NADP+ (R10122, EC 1.3.1.10). Catalysed by enoyl-[acyl-carrier protein] reductase I: Ajs_1809.
Step 10: Pimeloyl-[acyl-carrier protein] methyl ester <=> Pimeloyl-[acyl-carrier protein]. Reaction R09725. No gene is listed for this step.

## C5 isoprenoid biosynthesis, non-mevalonate pathway (module M00096, partly present)
Step 1: D-Glyceraldehyde 3-phosphate + Pyruvate <=> 1-Deoxy-D-xylulose 5-phosphate. Pyruvate + D-Glyceraldehyde 3-phosphate <=> 1-Deoxy-D-xylulose 5-phosphate + CO2 (R05636, EC 2.2.1.7). Catalysed by 1-deoxy-D-xylulose-5-phosphate synthase: Ajs_1038.
Step 2: 1-Deoxy-D-xylulose 5-phosphate <=> 2-C-Methyl-D-erythritol 4-phosphate. 2-C-Methyl-D-erythritol 4-phosphate + NADP+ <=> 1-Deoxy-D-xylulose 5-phosphate + NADPH + H+ (R05688, EC 1.1.1.267). Catalysed by 1-deoxy-D-xylulose-5-phosphate reductoisomerase: Ajs_2579.
Step 3: 2-C-Methyl-D-erythritol 4-phosphate <=> 4-(Cytidine 5'-diphospho)-2-C-methyl-D-erythritol. 2-C-Methyl-D-erythritol 4-phosphate + CTP <=> 4-(Cytidine 5'-diphospho)-2-C-methyl-D-erythritol + Diphosphate (R05633, EC 2.7.7.60). Catalysed by 2-C-methyl-D-erythritol 4-phosphate cytidylyltransferase: Ajs_3156.
Step 4: 4-(Cytidine 5'-diphospho)-2-C-methyl-D-erythritol <=> 2-Phospho-4-(cytidine 5'-diphospho)-2-C-methyl-D-erythritol. 4-(Cytidine 5'-diphospho)-2-C-methyl-D-erythritol + ATP <=> 2-Phospho-4-(cytidine 5'-diphospho)-2-C-methyl-D-erythritol + ADP (R05634, EC 2.7.1.148). Catalysed by 4-diphosphocytidyl-2-C-methyl-D-erythritol kinase: Ajs_0896.
Step 5: 2-Phospho-4-(cytidine 5'-diphospho)-2-C-methyl-D-erythritol <=> 2-C-Methyl-D-erythritol 2,4-cyclodiphosphate. 2-Phospho-4-(cytidine 5'-diphospho)-2-C-methyl-D-erythritol <=> 2-C-Methyl-D-erythritol 2,4-cyclodiphosphate + CMP (R05637, EC 4.6.1.12). Catalysed by 2-C-methyl-D-erythritol 2,4-cyclodiphosphate synthase: Ajs_3155.
Step 6: 2-C-Methyl-D-erythritol 2,4-cyclodiphosphate <=> 1-Hydroxy-2-methyl-2-butenyl 4-diphosphate. 2-C-Methyl-D-erythritol 2,4-cyclodiphosphate + 2 Reduced ferredoxin <=> 1-Hydroxy-2-methyl-2-butenyl 4-diphosphate + H2O + 2 Oxidized ferredoxin (R08689, EC 1.17.7.1). Catalysed by (E)-4-hydroxy-3-methylbut-2-enyl-diphosphate synthase: Ajs_1170. Alternatively: 1-Hydroxy-2-methyl-2-butenyl 4-diphosphate + H2O + Oxidized flavodoxin <=> 2-C-Methyl-D-erythritol 2,4-cyclodiphosphate + Reduced flavodoxin (R10859, EC 1.17.7.3). Catalysed by (E)-4-hydroxy-3-methylbut-2-enyl-diphosphate synthase: Ajs_1170.
Step 7: 1-Hydroxy-2-methyl-2-butenyl 4-diphosphate <=> Isopentenyl diphosphate. 1-Hydroxy-2-methyl-2-butenyl 4-diphosphate + 2 Reduced ferredoxin + 2 H+ <=> Isopentenyl diphosphate + 2 Oxidized ferredoxin + H2O (R05884, EC 1.17.7.4). Catalysed by 4-hydroxy-3-methylbut-2-en-1-yl diphosphate reductase: Ajs_3448.
Step 8: Isopentenyl diphosphate <=> Dimethylallyl diphosphate. Reaction R01123. No gene is listed for this step.

## Ubiquinone biosynthesis, O2-independent, prokaryotes, chorismate (+ polyprenyl-PP) => ubiquinol (module M00989, partly present)
Step 1: Chorismate <=> 4-Hydroxybenzoate. Reaction R01302. No gene is listed for this step.
Step 2: 4-Hydroxybenzoate + all-trans-Polyprenyl diphosphate <=> 4-Hydroxy-3-polyprenylbenzoate. all-trans-Polyprenyl diphosphate + 4-Hydroxybenzoate <=> 4-Hydroxy-3-polyprenylbenzoate + Diphosphate (R05000, EC 2.5.1.39). Catalysed by 4-hydroxybenzoate polyprenyltransferase: Ajs_0380.
Step 3: 4-Hydroxy-3-polyprenylbenzoate <=> 2-Polyprenylphenol. 2-Polyprenylphenol + CO2 <=> 4-Hydroxy-3-polyprenylbenzoate (R04985, EC 4.1.1.98). Catalysed by 4-hydroxy-3-polyprenylbenzoate decarboxylase: Ajs_3225; flavin prenyltransferase: Ajs_3224.
Step 4: 2-Polyprenylphenol <=> 2-Polyprenyl-6-hydroxyphenol. 2-Polyprenylphenol + Prephenate + Acceptor <=> 2-Polyprenyl-6-hydroxyphenol + Phenylpyruvate + CO2 + Reduced acceptor (R13439, EC 1.97.1.15). Catalysed by 2-(all-trans-polyprenyl)phenol 6-hydroxylase (prephenate) UbiU: Ajs_3220; 2-(all-trans-polyprenyl)phenol 6-hydroxylase (prephenate) UbiV: Ajs_3221.
Step 5: 2-Polyprenyl-6-hydroxyphenol <=> 2-Polyprenyl-6-methoxyphenol. 2-Polyprenyl-6-hydroxyphenol + S-Adenosyl-L-methionine <=> 2-Polyprenyl-6-methoxyphenol + S-Adenosyl-L-homocysteine (R08769, EC 2.1.1.222). Catalysed by 2-polyprenyl-6-hydroxyphenyl methylase / 3-demethylubiquinone-9 3-methyltransferase: Ajs_2462.
Step 6: 2-Polyprenyl-6-methoxyphenol <=> 2-Methoxy-6-all-trans-polyprenyl-1,4-benzoquinol. 2-Polyprenyl-6-methoxyphenol + Prephenate + Acceptor <=> 2-Methoxy-6-all-trans-polyprenyl-1,4-benzoquinol + Phenylpyruvate + CO2 + Reduced acceptor (R13440, EC 1.97.1.15). Catalysed by 2-(all-trans-polyprenyl)phenol 6-hydroxylase (prephenate) UbiU: Ajs_3220; 2-(all-trans-polyprenyl)phenol 6-hydroxylase (prephenate) UbiV: Ajs_3221.
Step 7: 2-Methoxy-6-all-trans-polyprenyl-1,4-benzoquinol <=> 5-Methoxy-2-methyl-3-(all-trans-polyprenyl)benzene-1,4-diol. S-Adenosyl-L-methionine + 2-Methoxy-6-all-trans-polyprenyl-1,4-benzoquinol <=> S-Adenosyl-L-homocysteine + 5-Methoxy-2-methyl-3-(all-trans-polyprenyl)benzene-1,4-diol (R09737, EC 2.1.1.201). Catalysed by demethylmenaquinone methyltransferase / 2-methoxy-6-polyprenyl-1,4-benzoquinol methylase: Ajs_0867.
Step 8: 5-Methoxy-2-methyl-3-(all-trans-polyprenyl)benzene-1,4-diol <=> 3-Demethylubiquinol. 5-Methoxy-2-methyl-3-(all-trans-polyprenyl)benzene-1,4-diol + Prephenate + Acceptor <=> 3-Demethylubiquinol + Phenylpyruvate + CO2 + Reduced acceptor (R13441, EC 1.97.1.15). Catalysed by 2-(all-trans-polyprenyl)phenol 6-hydroxylase (prephenate) UbiU: Ajs_3220; 2-(all-trans-polyprenyl)phenol 6-hydroxylase (prephenate) UbiV: Ajs_3221.
Step 9: 3-Demethylubiquinol <=> Ubiquinol. S-Adenosyl-L-methionine + 3-Demethylubiquinol <=> S-Adenosyl-L-homocysteine + Ubiquinol (R12657, EC 2.1.1.64). Catalysed by 2-polyprenyl-6-hydroxyphenyl methylase / 3-demethylubiquinone-9 3-methyltransferase: Ajs_2462.

## De novo pyrimidine biosynthesis, glutamine (+ PRPP) => UMP (module M00051, partly present)
Step 1: L-Glutamine <=> Carbamoyl phosphate. 2 ATP + L-Glutamine + HCO3- + H2O <=> 2 ADP + Orthophosphate + L-Glutamate + Carbamoyl phosphate (R00575, EC 6.3.5.5). Catalysed by carbamoyl-phosphate synthase large subunit: Ajs_2390; carbamoyl-phosphate synthase small subunit: Ajs_2392.
Step 2: Carbamoyl phosphate <=> N-Carbamoyl-L-aspartate. Carbamoyl phosphate + L-Aspartate <=> Orthophosphate + N-Carbamoyl-L-aspartate (R01397, EC 2.1.3.2). Catalysed by aspartate carbamoyltransferase catalytic subunit: Ajs_3570.
Step 3: N-Carbamoyl-L-aspartate <=> (S)-Dihydroorotate. (S)-Dihydroorotate + H2O <=> N-Carbamoyl-L-aspartate (R01993, EC 3.5.2.3). Catalysed by dihydroorotase: Ajs_3569, Ajs_3745.
Step 4: (S)-Dihydroorotate <=> Orotate. (S)-Dihydroorotate + Quinone <=> Orotate + Hydroquinone (R01868, EC 1.3.5.2). Catalysed by dihydroorotate dehydrogenase: Ajs_2132.
Step 5: Orotate + 5-Phospho-alpha-D-ribose 1-diphosphate <=> Orotidine 5'-phosphate. Orotidine 5'-phosphate + Diphosphate <=> Orotate + 5-Phospho-alpha-D-ribose 1-diphosphate (R01870, EC 2.4.2.10). Catalysed by orotate phosphoribosyltransferase: Ajs_0234.
Step 6: Orotidine 5'-phosphate <=> UMP. Orotidine 5'-phosphate <=> UMP + CO2 (R00965, EC 4.1.1.23). Catalysed by orotidine-5'-phosphate decarboxylase: Ajs_4058.

## Leucine degradation, leucine => acetoacetate + acetyl-CoA (module M00036, partly present)
Step 1: L-Leucine <=> 4-Methyl-2-oxopentanoate. L-Leucine + 2-Oxoglutarate <=> 4-Methyl-2-oxopentanoate + L-Glutamate (R01090, EC 2.6.1.42). Catalysed by branched-chain amino acid aminotransferase: Ajs_0182.
Step 2: 4-Methyl-2-oxopentanoate + Enzyme N6-(lipoyl)lysine => [Dihydrolipoyllysine-residue (2-methylpropanoyl)transferase] S-(3-methylbutanoyl)dihydrolipoyllysine. Reaction R07601 then R07602. No gene is listed for this step.
Step 3: [Dihydrolipoyllysine-residue (2-methylpropanoyl)transferase] S-(3-methylbutanoyl)dihydrolipoyllysine <=> 3-Methylbutanoyl-CoA + Enzyme N6-(dihydrolipoyl)lysine. Reaction R04097. No gene is listed for this step.
Step 4: Enzyme N6-(dihydrolipoyl)lysine <=> Enzyme N6-(lipoyl)lysine. Reaction R07618 (Ajs_1352, Ajs_1824, Ajs_2096, Ajs_2123, Ajs_2245), as in step 6 of module M00009.
Step 5: From the product of step 3: 3-Methylbutanoyl-CoA <=> 3-Methylcrotonyl-CoA. 3-Methylbutanoyl-CoA + FAD <=> 3-Methylcrotonyl-CoA + FADH2 (R04095, EC 1.3.8.4, 1.3.8.7). Catalysed by acyl-CoA dehydrogenase: Ajs_0062, Ajs_0118, Ajs_0230, Ajs_1777; isovaleryl-CoA dehydrogenase: Ajs_3779.
Step 6: 3-Methylcrotonyl-CoA <=> 3-Methylglutaconyl-CoA. ATP + 3-Methylcrotonyl-CoA + HCO3- <=> ADP + Orthophosphate + 3-Methylglutaconyl-CoA (R04138, EC 6.4.1.4). Catalysed by 3-methylcrotonyl-CoA carboxylase alpha subunit: Ajs_3759; 3-methylcrotonyl-CoA carboxylase beta subunit: Ajs_3763.
Step 7: 3-Methylglutaconyl-CoA <=> (S)-3-Hydroxy-3-methylglutaryl-CoA. (S)-3-Hydroxy-3-methylglutaryl-CoA <=> 3-Methylglutaconyl-CoA + H2O (R02085, EC 4.2.1.18). Catalysed by methylglutaconyl-CoA hydratase: Ajs_3761.
Step 8: (S)-3-Hydroxy-3-methylglutaryl-CoA <=> Acetoacetate. (S)-3-Hydroxy-3-methylglutaryl-CoA <=> Acetyl-CoA + Acetoacetate (R01360, EC 4.1.3.4). Catalysed by hydroxymethylglutaryl-CoA lyase: Ajs_2871, Ajs_3143, Ajs_3757.

## Thiamine biosynthesis, prokaryotes, AIR (+ DXP/glycine) => TMP/TPP (module M00895, partly present)
Step 1: Sulfur-carrier protein <=> Adenylyl-[sulfur-carrier protein]. Reaction R07459. No gene is listed for this step.
Step 2: Adenylyl-[sulfur-carrier protein] <=> Thiocarboxy-[sulfur-carrier protein]. Reaction R07461. No gene is listed for this step.
Step 3: New starting compound: Glycine <=> Iminoglycine. Glycine + Oxygen <=> Iminoglycine + Hydrogen peroxide (R07463, EC 1.4.3.19). Catalysed by glycine oxidase: Ajs_1786.
Step 4: 1-Deoxy-D-xylulose 5-phosphate + Iminoglycine + Thiocarboxy-[sulfur-carrier protein] <=> 2-[(2R,5Z)-2-Carboxy-4-methylthiazol-5(2H)-ylidene]ethyl phosphate. 1-Deoxy-D-xylulose 5-phosphate + Iminoglycine + Thiocarboxy-[sulfur-carrier protein] <=> 2-[(2R,5Z)-2-Carboxy-4-methylthiazol-5(2H)-ylidene]ethyl phosphate + Sulfur-carrier protein + 2 H2O (R10247, EC 2.8.1.10). Catalysed by thiazole synthase: Ajs_1784.
Step 5: 2-[(2R,5Z)-2-Carboxy-4-methylthiazol-5(2H)-ylidene]ethyl phosphate <=> 2-(2-Carboxy-4-methylthiazol-5-yl)ethyl phosphate. Reaction R09977. No gene is listed for this step.
Step 6: New starting compound: Aminoimidazole ribotide <=> 4-Amino-2-methyl-5-(phosphooxymethyl)pyrimidine. Aminoimidazole ribotide + S-Adenosyl-L-methionine <=> 4-Amino-2-methyl-5-(phosphooxymethyl)pyrimidine + 5'-Deoxyadenosine + L-Methionine + Formate + CO (R03472, EC 4.1.99.17). Catalysed by phosphomethylpyrimidine synthase: Ajs_3661.
Step 7: 4-Amino-2-methyl-5-(phosphooxymethyl)pyrimidine <=> 4-Amino-5-hydroxymethyl-2-methylpyrimidine diphosphate. ATP + 4-Amino-2-methyl-5-(phosphooxymethyl)pyrimidine <=> ADP + 4-Amino-5-hydroxymethyl-2-methylpyrimidine diphosphate (R04509, EC 2.7.4.7). Catalysed by hydroxymethylpyrimidine/phosphomethylpyrimidine kinase: Ajs_1787, Ajs_3580.
Step 8: 4-Amino-5-hydroxymethyl-2-methylpyrimidine diphosphate + 2-(2-Carboxy-4-methylthiazol-5-yl)ethyl phosphate <=> Thiamin monophosphate. 4-Amino-5-hydroxymethyl-2-methylpyrimidine diphosphate + 2-(2-Carboxy-4-methylthiazol-5-yl)ethyl phosphate <=> Thiamin monophosphate + Diphosphate + CO2 (R10712, EC 2.5.1.3). Catalysed by thiamine-phosphate pyrophosphorylase: Ajs_1783.
Step 9: Thiamin monophosphate <=> Thiamin diphosphate. ATP + Thiamin monophosphate <=> ADP + Thiamin diphosphate (R00617, EC 2.7.4.16). Catalysed by thiamine-monophosphate kinase: Ajs_0356.

## PreQ1 biosynthesis, GTP => 7-Aminomethyl-7-deazaguanine (module M00988, partly present)
Step 1: GTP <=> Formamidopyrimidine nucleoside triphosphate. Reaction R00428 (Ajs_0879), as in step 1 of module M00126.
Step 2: Formamidopyrimidine nucleoside triphosphate <=> 2,5-Diaminopyrimidine nucleoside triphosphate. Reaction R05046 (Ajs_0879), as in step 2 of module M00126.
Step 3: 2,5-Diaminopyrimidine nucleoside triphosphate <=> 2,5-Diamino-6-(5'-triphosphoryl-3',4'-trihydroxy-2'-oxopentyl)-amino-4-oxopyrimidine. Reaction R05048 (Ajs_0879), as in step 3 of module M00126.
Step 4: 2,5-Diamino-6-(5'-triphosphoryl-3',4'-trihydroxy-2'-oxopentyl)-amino-4-oxopyrimidine <=> 7,8-Dihydroneopterin 3'-triphosphate. Reaction R04639 (Ajs_0879), as in step 4 of module M00126.
Step 5: 7,8-Dihydroneopterin 3'-triphosphate <=> 6-Carboxy-5,6,7,8-tetrahydropterin. Reaction R09959. No gene is listed for this step.
Step 6: 6-Carboxy-5,6,7,8-tetrahydropterin <=> 7-Carboxy-7-carbaguanine. Reaction R10002. No gene is listed for this step.
Step 7: 7-Carboxy-7-carbaguanine <=> 7-Cyano-7-carbaguanine. 2 ATP + Ammonia + 7-Carboxy-7-carbaguanine <=> 2 AMP + 2 Diphosphate + 7-Cyano-7-carbaguanine (R09978, EC 6.3.4.20). Catalysed by 7-cyano-7-deazaguanine synthase: Ajs_2744.
Step 8: 7-Cyano-7-carbaguanine <=> 7-Aminomethyl-7-carbaguanine. 7-Aminomethyl-7-carbaguanine + 2 NADP+ <=> 7-Cyano-7-carbaguanine + 2 NADPH + 2 H+ (R07605, EC 1.7.1.13). Catalysed by 7-cyano-7-deazaguanine reductase: Ajs_3294.

## NAD biosynthesis, aspartate => quinolinate => NAD (module M00115, partly present)
Step 1: L-Aspartate <=> Iminoaspartate. L-Aspartate + Oxygen <=> Iminoaspartate + Hydrogen peroxide (R00481, EC 1.4.3.16). Catalysed by L-aspartate oxidase: Ajs_3493.
Step 2: Iminoaspartate <=> Quinolinate. Quinolinate + 2 H2O + Orthophosphate <=> Iminoaspartate + Glycerone phosphate (R04292, EC 2.5.1.72). Catalysed by quinolinate synthase: Ajs_3497.
Step 3: Quinolinate <=> Nicotinate D-ribonucleotide. Nicotinate D-ribonucleotide + Diphosphate + CO2 <=> Quinolinate + 5-Phospho-alpha-D-ribose 1-diphosphate (R03348, EC 2.4.2.19). Catalysed by nicotinate-nucleotide pyrophosphorylase (carboxylating): Ajs_3498.
Step 4: Nicotinate D-ribonucleotide <=> Deamino-NAD+. ATP + Nicotinate D-ribonucleotide <=> Diphosphate + Deamino-NAD+ (R03005, EC 2.7.7.1). Catalysed by bifunctional NMN adenylyltransferase/nudix hydrolase: Ajs_0701.
